ecModel (SysBioChalmers/EnzymeConstrained_humanModels): Reactions with no subsystem (part 2 of 4)
Organism: Homo sapiens
1918 reactions and 1918 genes.

- => prot_P18859 in the extracellular. prot_P18859_exchange, encoded by ATP5PF.
- => prot_P19174 in the extracellular. prot_P19174_exchange, encoded by PLCG1.
- => prot_P19224 in the extracellular. prot_P19224_exchange, encoded by UGT1A6.
- => prot_P19367 in the extracellular. prot_P19367_exchange, encoded by HK1.
- => prot_P19387 in the extracellular. prot_P19387_exchange, encoded by POLR2C.
- => prot_P19388 in the extracellular. prot_P19388_exchange, encoded by POLR2E.
- => prot_P19404 in the extracellular. prot_P19404_exchange, encoded by NDUFV2.
- => prot_P19440 in the extracellular. prot_P19440_exchange, encoded by GGT1.
- => prot_P19525 in the extracellular. prot_P19525_exchange, encoded by EIF2AK2.
- => prot_P19526 in the extracellular. prot_P19526_exchange, encoded by FUT1.
- => prot_P19623 in the extracellular. prot_P19623_exchange, encoded by SRM.
- => prot_P19784 in the extracellular. prot_P19784_exchange, encoded by CSNK2A2.
- => prot_P19971 in the extracellular. prot_P19971_exchange, encoded by TYMP.
- => prot_P20020 in the extracellular. prot_P20020_exchange, encoded by ATP2B1.
- => prot_P20674 in the extracellular. prot_P20674_exchange, encoded by COX5A.
- => prot_P20711 in the extracellular. prot_P20711_exchange, encoded by DDC.
- => prot_P20815 in the extracellular. prot_P20815_exchange, encoded by CYP3A5.
- => prot_P20839 in the extracellular. prot_P20839_exchange, encoded by IMPDH1.
- => prot_P20933 in the extracellular. prot_P20933_exchange, encoded by AGA.
- => prot_P21127 in the extracellular. prot_P21127_exchange, encoded by CDK11B.
- => prot_P21266 in the extracellular. prot_P21266_exchange, encoded by GSTM3.
- => prot_P21281 in the extracellular. prot_P21281_exchange, encoded by ATP6V1B2.
- => prot_P21283 in the extracellular. prot_P21283_exchange, encoded by ATP6V1C1.
- => prot_P21397 in the extracellular. prot_P21397_exchange, encoded by MAOA.
- => prot_P21399 in the extracellular. prot_P21399_exchange, encoded by ACO1.
- => prot_P21549 in the extracellular. prot_P21549_exchange, encoded by AGXT.
- => prot_P21589 in the extracellular. prot_P21589_exchange, encoded by NT5E.
- => prot_P21673 in the extracellular. prot_P21673_exchange, encoded by SAT1.
- => prot_P21675 in the extracellular. prot_P21675_exchange, encoded by TAF1.
- => prot_P21802 in the extracellular. prot_P21802_exchange, encoded by FGFR2.
- => prot_P21912 in the extracellular. prot_P21912_exchange, encoded by SDHB.
- => prot_P21953 in the extracellular. prot_P21953_exchange, encoded by BCKDHB.
- => prot_P21964 in the extracellular. prot_P21964_exchange, encoded by COMT.
- => prot_P22033 in the extracellular. prot_P22033_exchange, encoded by MMUT.
- => prot_P22083 in the extracellular. prot_P22083_exchange, encoded by FUT4.
- => prot_P22102 in the extracellular. prot_P22102_exchange, encoded by GART.
- => prot_P22234 in the extracellular. prot_P22234_exchange, encoded by PAICS.
- => prot_P22304 in the extracellular. prot_P22304_exchange, encoded by IDS.
- => prot_P22307 in the extracellular. prot_P22307_exchange, encoded by SCP2.
- => prot_P22309 in the extracellular. prot_P22309_exchange, encoded by UGT1A1.
- => prot_P22310 in the extracellular. prot_P22310_exchange, encoded by UGT1A4.
- => prot_P22352 in the extracellular. prot_P22352_exchange, encoded by GPX3.
- => prot_P22392 in the extracellular. prot_P22392_exchange, encoded by NME2.
- => prot_P22413 in the extracellular. prot_P22413_exchange, encoded by ENPP1.
- => prot_P22455 in the extracellular. prot_P22455_exchange, encoded by FGFR4.
- => prot_P22607 in the extracellular. prot_P22607_exchange, encoded by FGFR3.
- => prot_P22680 in the extracellular. prot_P22680_exchange, encoded by CYP7A1.
- => prot_P22694 in the extracellular. prot_P22694_exchange, encoded by PRKACB.
- => prot_P22695 in the extracellular. prot_P22695_exchange, encoded by UQCRC2.
- => prot_P22830 in the extracellular. prot_P22830_exchange, encoded by FECH.
- => prot_P23219 in the extracellular. prot_P23219_exchange, encoded by PTGS1.
- => prot_P23368 in the extracellular. prot_P23368_exchange, encoded by ME2.
- => prot_P23378 in the extracellular. prot_P23378_exchange, encoded by GLDC.
- => prot_P23381 in the extracellular. prot_P23381_exchange, encoded by WARS1.
- => prot_P23434 in the extracellular. prot_P23434_exchange, encoded by GCSH.
- => prot_P23443 in the extracellular. prot_P23443_exchange, encoded by RPS6KB1.
- => prot_P23458 in the extracellular. prot_P23458_exchange, encoded by JAK1.
- => prot_P23467 in the extracellular. prot_P23467_exchange, encoded by PTPRB.
- => prot_P23468 in the extracellular. prot_P23468_exchange, encoded by PTPRD.
- => prot_P23469 in the extracellular. prot_P23469_exchange, encoded by PTPRE.
- => prot_P23470 in the extracellular. prot_P23470_exchange, encoded by PTPRG.
- => prot_P23526 in the extracellular. prot_P23526_exchange, encoded by AHCY.
- => prot_P23634 in the extracellular. prot_P23634_exchange, encoded by ATP2B4.
- => prot_P23677 in the extracellular. prot_P23677_exchange, encoded by ITPKA.
- => prot_P23743 in the extracellular. prot_P23743_exchange, encoded by DGKA.
- => prot_P23786 in the extracellular. prot_P23786_exchange, encoded by CPT2.
- => prot_P23919 in the extracellular. prot_P23919_exchange, encoded by DTYMK.
- => prot_P23921 in the extracellular. prot_P23921_exchange, encoded by RRM1.
- => prot_P24311 in the extracellular. prot_P24311_exchange, encoded by COX7B.
- => prot_P24539 in the extracellular. prot_P24539_exchange, encoded by ATP5PB.
- => prot_P24557 in the extracellular. prot_P24557_exchange, encoded by TBXAS1.
- => prot_P24666 in the extracellular. prot_P24666_exchange, encoded by ACP1.
- => prot_P24723 in the extracellular. prot_P24723_exchange, encoded by PRKCH.
- => prot_P24752 in the extracellular. prot_P24752_exchange, encoded by ACAT1.
- => prot_P24928 in the extracellular. prot_P24928_exchange, encoded by ENSG00000181222.
- => prot_P24941 in the extracellular. prot_P24941_exchange, encoded by CDK2.
- => prot_P25325 in the extracellular. prot_P25325_exchange, encoded by MPST.
- => prot_P25445 in the extracellular. prot_P25445_exchange, encoded by FAS.
- => prot_P25705 in the extracellular. prot_P25705_exchange, encoded by ATP5F1A.
- => prot_P25774 in the extracellular. prot_P25774_exchange, encoded by CTSS.
- => prot_P26045 in the extracellular. prot_P26045_exchange, encoded by PTPN3.
- => prot_P26358 in the extracellular. prot_P26358_exchange, encoded by DNMT1.
- => prot_P26440 in the extracellular. prot_P26440_exchange, encoded by IVD.
- => prot_P26572 in the extracellular. prot_P26572_exchange, encoded by MGAT1.
- => prot_P26639 in the extracellular. prot_P26639_exchange, encoded by TARS1.
- => prot_P26640 in the extracellular. prot_P26640_exchange, encoded by VARS1.
- => prot_P27037 in the extracellular. prot_P27037_exchange, encoded by ACVR2A.
- => prot_P27144 in the extracellular. prot_P27144_exchange, encoded by AK4.
- => prot_P27361 in the extracellular. prot_P27361_exchange, encoded by MAPK3.
- => prot_P27448 in the extracellular. prot_P27448_exchange, encoded by MARK3.
- => prot_P27449 in the extracellular. prot_P27449_exchange, encoded by ATP6V0C.
- => prot_P27469 in the extracellular. prot_P27469_exchange, encoded by G0S2.
- => prot_P27707 in the extracellular. prot_P27707_exchange, encoded by DCK.
- => prot_P27708 in the extracellular. prot_P27708_exchange, encoded by CAD.
- => prot_P27815 in the extracellular. prot_P27815_exchange, encoded by PDE4A.
- => prot_P27986 in the extracellular. prot_P27986_exchange, encoded by PIK3R1.
- => prot_P27987 in the extracellular. prot_P27987_exchange, encoded by ITPKB.
- => prot_P28330 in the extracellular. prot_P28330_exchange, encoded by ACADL.
- => prot_P28331 in the extracellular. prot_P28331_exchange, encoded by NDUFS1.
- => prot_P28340 in the extracellular. prot_P28340_exchange, encoded by POLD1.
- => prot_P28482 in the extracellular. prot_P28482_exchange, encoded by MAPK1.
- => prot_P28562 in the extracellular. prot_P28562_exchange, encoded by DUSP1.
- => prot_P28827 in the extracellular. prot_P28827_exchange, encoded by PTPRM.
- => prot_P28838 in the extracellular. prot_P28838_exchange, encoded by LAP3.
- => prot_P29074 in the extracellular. prot_P29074_exchange, encoded by PTPN4.
- => prot_P29218 in the extracellular. prot_P29218_exchange, encoded by IMPA1.
- => prot_P29317 in the extracellular. prot_P29317_exchange, encoded by EPHA2.
- => prot_P29323 in the extracellular. prot_P29323_exchange, encoded by EPHB2.
- => prot_P29350 in the extracellular. prot_P29350_exchange, encoded by PTPN6.
- => prot_P29401 in the extracellular. prot_P29401_exchange, encoded by TKT.
- => prot_P29597 in the extracellular. prot_P29597_exchange, encoded by TYK2.
- => prot_P30038 in the extracellular. prot_P30038_exchange, encoded by ALDH4A1.
- => prot_P30041 in the extracellular. prot_P30041_exchange, encoded by PRDX6.
- => prot_P30043 in the extracellular. prot_P30043_exchange, encoded by BLVRB.
- => prot_P30044 in the extracellular. prot_P30044_exchange, encoded by PRDX5.
- => prot_P30048 in the extracellular. prot_P30048_exchange, encoded by PRDX3.
- => prot_P30049 in the extracellular. prot_P30049_exchange, encoded by ATP5F1D.
- => prot_P30084 in the extracellular. prot_P30084_exchange, encoded by ECHS1.
- => prot_P30085 in the extracellular. prot_P30085_exchange, encoded by CMPK1.
- => prot_P30153 in the extracellular. prot_P30153_exchange, encoded by PPP2R1A.
- => prot_P30154 in the extracellular. prot_P30154_exchange, encoded by PPP2R1B.
- => prot_P30291 in the extracellular. prot_P30291_exchange, encoded by WEE1.
- => prot_P30304 in the extracellular. prot_P30304_exchange, encoded by CDC25A.
- => prot_P30305 in the extracellular. prot_P30305_exchange, encoded by CDC25B.
- => prot_P30307 in the extracellular. prot_P30307_exchange, encoded by CDC25C.
- => prot_P30519 in the extracellular. prot_P30519_exchange, encoded by HMOX2.
- => prot_P30520 in the extracellular. prot_P30520_exchange, encoded by ADSS2.
- => prot_P30530 in the extracellular. prot_P30530_exchange, encoded by AXL.
- => prot_P30566 in the extracellular. prot_P30566_exchange, encoded by ADSL.
- => prot_P30793 in the extracellular. prot_P30793_exchange, encoded by GCH1.
- => prot_P30837 in the extracellular. prot_P30837_exchange, encoded by ALDH1B1.
- => prot_P30876 in the extracellular. prot_P30876_exchange, encoded by POLR2B.
- => prot_P31040 in the extracellular. prot_P31040_exchange, encoded by SDHA.
- => prot_P31153 in the extracellular. prot_P31153_exchange, encoded by MAT2A.
- => prot_P31213 in the extracellular. prot_P31213_exchange, encoded by SRD5A2.
- => prot_P31321 in the extracellular. prot_P31321_exchange, encoded by PRKAR1B.
- => prot_P31327 in the extracellular. prot_P31327_exchange, encoded by CPS1.
- => prot_P31350 in the extracellular. prot_P31350_exchange, encoded by RRM2.
- => prot_P31512 in the extracellular. prot_P31512_exchange, encoded by FMO4.
- => prot_P31749 in the extracellular. prot_P31749_exchange, encoded by AKT1.
- => prot_P31751 in the extracellular. prot_P31751_exchange, encoded by AKT2.
- => prot_P31930 in the extracellular. prot_P31930_exchange, encoded by UQCRC1.
- => prot_P31937 in the extracellular. prot_P31937_exchange, encoded by HIBADH.
- => prot_P31939 in the extracellular. prot_P31939_exchange, encoded by ATIC.
- => prot_P32004 in the extracellular. prot_P32004_exchange, encoded by L1CAM.
- => prot_P32019 in the extracellular. prot_P32019_exchange, encoded by INPP5B.
- => prot_P32119 in the extracellular. prot_P32119_exchange, encoded by PRDX2.
- => prot_P32189 in the extracellular. prot_P32189_exchange, encoded by GK.
- => prot_P32320 in the extracellular. prot_P32320_exchange, encoded by CDA.
- => prot_P32321 in the extracellular. prot_P32321_exchange, encoded by DCTD.
- => prot_P32322 in the extracellular. prot_P32322_exchange, encoded by PYCR1.
- => prot_P32929 in the extracellular. prot_P32929_exchange, encoded by CTH.
- => prot_P33121 in the extracellular. prot_P33121_exchange, encoded by ACSL1.
- => prot_P33316 in the extracellular. prot_P33316_exchange, encoded by DUT.
- => prot_P33527 in the extracellular. prot_P33527_exchange, encoded by ABCC1.
- => prot_P33897 in the extracellular. prot_P33897_exchange, encoded by ABCD1.
- => prot_P33908 in the extracellular. prot_P33908_exchange, encoded by MAN1A1.
- => prot_P33981 in the extracellular. prot_P33981_exchange, encoded by TTK.
- => prot_P34059 in the extracellular. prot_P34059_exchange, encoded by GALNS.
- => prot_P34896 in the extracellular. prot_P34896_exchange, encoded by SHMT1.
- => prot_P34897 in the extracellular. prot_P34897_exchange, encoded by SHMT2.
- => prot_P34925 in the extracellular. prot_P34925_exchange, encoded by RYK.
- => prot_P34949 in the extracellular. prot_P34949_exchange, encoded by MPI.
- => prot_P35269 in the extracellular. prot_P35269_exchange, encoded by GTF2F1.
- => prot_P35270 in the extracellular. prot_P35270_exchange, encoded by SPR.
- => prot_P35475 in the extracellular. prot_P35475_exchange, encoded by IDUA.
- => prot_P35520 in the extracellular. prot_P35520_exchange, encoded by CBS.
- => prot_P35573 in the extracellular. prot_P35573_exchange, encoded by AGL.
- => prot_P35610 in the extracellular. prot_P35610_exchange, encoded by SOAT1.
- => prot_P35658 in the extracellular. prot_P35658_exchange, encoded by NUP214.
- => prot_P35790 in the extracellular. prot_P35790_exchange, encoded by CHKA.
- => prot_P35813 in the extracellular. prot_P35813_exchange, encoded by PPM1A.
- => prot_P35914 in the extracellular. prot_P35914_exchange, encoded by HMGCL.
- => prot_P36507 in the extracellular. prot_P36507_exchange, encoded by MAP2K2.
- => prot_P36542 in the extracellular. prot_P36542_exchange, encoded by ATP5F1C.
- => prot_P36543 in the extracellular. prot_P36543_exchange, encoded by ATP6V1E1.
- => prot_P36551 in the extracellular. prot_P36551_exchange, encoded by CPOX.
- => prot_P36871 in the extracellular. prot_P36871_exchange, encoded by PGM1.
- => prot_P36873 in the extracellular. prot_P36873_exchange, encoded by PPP1CC.
- => prot_P36894 in the extracellular. prot_P36894_exchange, encoded by BMPR1A.
- => prot_P36896 in the extracellular. prot_P36896_exchange, encoded by ACVR1B.
- => prot_P36897 in the extracellular. prot_P36897_exchange, encoded by TGFBR1.
- => prot_P36954 in the extracellular. prot_P36954_exchange, encoded by POLR2I.
- => prot_P36956 in the extracellular. prot_P36956_exchange, encoded by SREBF1.
- => prot_P36957 in the extracellular. prot_P36957_exchange, encoded by DLST.
- => prot_P36969 in the extracellular. prot_P36969_exchange, encoded by GPX4.
- => prot_P37173 in the extracellular. prot_P37173_exchange, encoded by TGFBR2.
- => prot_P37198 in the extracellular. prot_P37198_exchange, encoded by NUP62.
- => prot_P37268 in the extracellular. prot_P37268_exchange, encoded by FDFT1.
- => prot_P37287 in the extracellular. prot_P37287_exchange, encoded by PIGA.
- => prot_P37837 in the extracellular. prot_P37837_exchange, encoded by TALDO1.
- => prot_P38117 in the extracellular. prot_P38117_exchange, encoded by ETFB.
- => prot_P38571 in the extracellular. prot_P38571_exchange, encoded by LIPA.
- => prot_P38606 in the extracellular. prot_P38606_exchange, encoded by ATP6V1A.
- => prot_P39656 in the extracellular. prot_P39656_exchange, encoded by DDOST.
- => prot_P40261 in the extracellular. prot_P40261_exchange, encoded by NNMT.
- => prot_P40925 in the extracellular. prot_P40925_exchange, encoded by MDH1.
- => prot_P40926 in the extracellular. prot_P40926_exchange, encoded by MDH2.
- => prot_P40937 in the extracellular. prot_P40937_exchange, encoded by RFC5.
- => prot_P40939 in the extracellular. prot_P40939_exchange, encoded by HADHA.
- => prot_P41227 in the extracellular. prot_P41227_exchange, encoded by NAA10.
- => prot_P41236 in the extracellular. prot_P41236_exchange, encoded by PPP1R2.
- => prot_P41240 in the extracellular. prot_P41240_exchange, encoded by CSK.
- => prot_P41247 in the extracellular. prot_P41247_exchange, encoded by PNPLA4.
- => prot_P41250 in the extracellular. prot_P41250_exchange, encoded by GARS1.
- => prot_P41252 in the extracellular. prot_P41252_exchange, encoded by IARS1.
- => prot_P41279 in the extracellular. prot_P41279_exchange, encoded by MAP3K8.
- => prot_P41743 in the extracellular. prot_P41743_exchange, encoded by PRKCI.
- => prot_P42126 in the extracellular. prot_P42126_exchange, encoded by ECI1.
- => prot_P42285 in the extracellular. prot_P42285_exchange, encoded by MTREX.
- => prot_P42330 in the extracellular. prot_P42330_exchange, encoded by AKR1C3.
- => prot_P42336 in the extracellular. prot_P42336_exchange, encoded by PIK3CA.
- => prot_P42338 in the extracellular. prot_P42338_exchange, encoded by PIK3CB.
- => prot_P42356 in the extracellular. prot_P42356_exchange, encoded by PI4KA.
- => prot_P42680 in the extracellular. prot_P42680_exchange, encoded by TEC.
- => prot_P42684 in the extracellular. prot_P42684_exchange, encoded by ABL2.
- => prot_P42765 in the extracellular. prot_P42765_exchange, encoded by ACAA2.
- => prot_P42898 in the extracellular. prot_P42898_exchange, encoded by MTHFR.
- => prot_P43034 in the extracellular. prot_P43034_exchange, encoded by PAFAH1B1.
- => prot_P43155 in the extracellular. prot_P43155_exchange, encoded by CRAT.
- => prot_P43234 in the extracellular. prot_P43234_exchange, encoded by CTSO.
- => prot_P43235 in the extracellular. prot_P43235_exchange, encoded by CTSK.
- => prot_P43251 in the extracellular. prot_P43251_exchange, encoded by BTD.
- => prot_P43304 in the extracellular. prot_P43304_exchange, encoded by GPD2.
- => prot_P43353 in the extracellular. prot_P43353_exchange, encoded by ALDH3B1.
- => prot_P43378 in the extracellular. prot_P43378_exchange, encoded by PTPN9.
- => prot_P43405 in the extracellular. prot_P43405_exchange, encoded by SYK.
- => prot_P43490 in the extracellular. prot_P43490_exchange, encoded by NAMPT.
- => prot_P45954 in the extracellular. prot_P45954_exchange, encoded by ACADSB.
- => prot_P45983 in the extracellular. prot_P45983_exchange, encoded by MAPK8.
- => prot_P45984 in the extracellular. prot_P45984_exchange, encoded by MAPK9.
- => prot_P45985 in the extracellular. prot_P45985_exchange, encoded by MAP2K4.
- => prot_P46019 in the extracellular. prot_P46019_exchange, encoded by PHKA2.
- => prot_P46734 in the extracellular. prot_P46734_exchange, encoded by MAP2K3.
- => prot_P46926 in the extracellular. prot_P46926_exchange, encoded by GNPDA1.
- => prot_P46976 in the extracellular. prot_P46976_exchange, encoded by GYG1.
- => prot_P46977 in the extracellular. prot_P46977_exchange, encoded by STT3A.
- => prot_P47895 in the extracellular. prot_P47895_exchange, encoded by ALDH1A3.
- => prot_P47897 in the extracellular. prot_P47897_exchange, encoded by QARS1.
- => prot_P47985 in the extracellular. prot_P47985_exchange, encoded by UQCRFS1.
- => prot_P48029 in the extracellular. prot_P48029_exchange, encoded by SLC6A8.
- => prot_P48047 in the extracellular. prot_P48047_exchange, encoded by ATP5PO.
- => prot_P48060 in the extracellular. prot_P48060_exchange, encoded by GLIPR1.
- => prot_P48163 in the extracellular. prot_P48163_exchange, encoded by ME1.
- => prot_P48200 in the extracellular. prot_P48200_exchange, encoded by IREB2.
- => prot_P48201 in the extracellular. prot_P48201_exchange, encoded by ATP5MC3.
- => prot_P48426 in the extracellular. prot_P48426_exchange, encoded by PIP4K2A.
- => prot_P48449 in the extracellular. prot_P48449_exchange, encoded by LSS.
- => prot_P48454 in the extracellular. prot_P48454_exchange, encoded by PPP3CC.
- => prot_P48506 in the extracellular. prot_P48506_exchange, encoded by GCLC.
- => prot_P48507 in the extracellular. prot_P48507_exchange, encoded by GCLM.
- => prot_P48637 in the extracellular. prot_P48637_exchange, encoded by GSS.
- => prot_P48651 in the extracellular. prot_P48651_exchange, encoded by PTDSS1.
- => prot_P48728 in the extracellular. prot_P48728_exchange, encoded by AMT.
- => prot_P48729 in the extracellular. prot_P48729_exchange, encoded by CSNK1A1.
- => prot_P48730 in the extracellular. prot_P48730_exchange, encoded by CSNK1D.
- => prot_P48735 in the extracellular. prot_P48735_exchange, encoded by IDH2.
- => prot_P48775 in the extracellular. prot_P48775_exchange, encoded by TDO2.
- => prot_P49005 in the extracellular. prot_P49005_exchange, encoded by POLD2.
- => prot_P49137 in the extracellular. prot_P49137_exchange, encoded by MAPKAPK2.
- => prot_P49189 in the extracellular. prot_P49189_exchange, encoded by ALDH9A1.
- => prot_P49247 in the extracellular. prot_P49247_exchange, encoded by RPIA.
- => prot_P49327 in the extracellular. prot_P49327_exchange, encoded by FASN.
- => prot_P49336 in the extracellular. prot_P49336_exchange, encoded by CDK8.
- => prot_P49354 in the extracellular. prot_P49354_exchange, encoded by FNTA.
- => prot_P49356 in the extracellular. prot_P49356_exchange, encoded by FNTB.
- => prot_P49366 in the extracellular. prot_P49366_exchange, encoded by DHPS.
- => prot_P49411 in the extracellular. prot_P49411_exchange, encoded by TUFM.
- => prot_P49419 in the extracellular. prot_P49419_exchange, encoded by ALDH7A1.
- => prot_P49441 in the extracellular. prot_P49441_exchange, encoded by INPP1.
- => prot_P49448 in the extracellular. prot_P49448_exchange, encoded by GLUD2.
- => prot_P49585 in the extracellular. prot_P49585_exchange, encoded by PCYT1A.
- => prot_P49588 in the extracellular. prot_P49588_exchange, encoded by AARS1.
- => prot_P49589 in the extracellular. prot_P49589_exchange, encoded by CARS1.
- => prot_P49591 in the extracellular. prot_P49591_exchange, encoded by SARS1.
- => prot_P49593 in the extracellular. prot_P49593_exchange, encoded by PPM1F.
- => prot_P49619 in the extracellular. prot_P49619_exchange, encoded by DGKG.
- => prot_P49641 in the extracellular. prot_P49641_exchange, encoded by MAN2A2.
- => prot_P49674 in the extracellular. prot_P49674_exchange, encoded by CSNK1E.
- => prot_P49748 in the extracellular. prot_P49748_exchange, encoded by ACADVL.
- => prot_P49753 in the extracellular. prot_P49753_exchange, encoded by ACOT2.
- => prot_P49759 in the extracellular. prot_P49759_exchange, encoded by CLK1.
- => prot_P49760 in the extracellular. prot_P49760_exchange, encoded by CLK2.
- => prot_P49761 in the extracellular. prot_P49761_exchange, encoded by CLK3.
- => prot_P49790 in the extracellular. prot_P49790_exchange, encoded by NUP153.
- => prot_P49792 in the extracellular. prot_P49792_exchange, encoded by RANBP2.
- => prot_P49821 in the extracellular. prot_P49821_exchange, encoded by NDUFV1.
- => prot_P49842 in the extracellular. prot_P49842_exchange, encoded by WHR1.
- => prot_P49902 in the extracellular. prot_P49902_exchange, encoded by NT5C2.
- => prot_P49914 in the extracellular. prot_P49914_exchange, encoded by MTHFS.
- => prot_P49915 in the extracellular. prot_P49915_exchange, encoded by GMPS.
- => prot_P49961 in the extracellular. prot_P49961_exchange, encoded by ENTPD1.
- => prot_P50135 in the extracellular. prot_P50135_exchange, encoded by HNMT.
- => prot_P50213 in the extracellular. prot_P50213_exchange, encoded by IDH3A.
- => prot_P50225 in the extracellular. prot_P50225_exchange, encoded by SULT1A1.
- => prot_P50336 in the extracellular. prot_P50336_exchange, encoded by PPOX.
- => prot_P50416 in the extracellular. prot_P50416_exchange, encoded by CPT1A.
- => prot_P50570 in the extracellular. prot_P50570_exchange, encoded by DNM2.
- => prot_P50613 in the extracellular. prot_P50613_exchange, encoded by CDK7.
- => prot_P50747 in the extracellular. prot_P50747_exchange, encoded by HLCS.
- => prot_P50750 in the extracellular. prot_P50750_exchange, encoded by CDK9.
- => prot_P50897 in the extracellular. prot_P50897_exchange, encoded by PPT1.
- => prot_P51003 in the extracellular. prot_P51003_exchange, encoded by PAPOLA.
- => prot_P51161 in the extracellular. prot_P51161_exchange, encoded by FABP6.
- => prot_P51178 in the extracellular. prot_P51178_exchange, encoded by PLCD1.
- => prot_P51452 in the extracellular. prot_P51452_exchange, encoded by DUSP3.
- => prot_P51553 in the extracellular. prot_P51553_exchange, encoded by IDH3G.
- => prot_P51570 in the extracellular. prot_P51570_exchange, encoded by GALK1.
- => prot_P51571 in the extracellular. prot_P51571_exchange, encoded by SSR4.
- => prot_P51572 in the extracellular. prot_P51572_exchange, encoded by BCAP31.
- => prot_P51617 in the extracellular. prot_P51617_exchange, encoded by IRAK1.
- => prot_P51648 in the extracellular. prot_P51648_exchange, encoded by ALDH3A2.
- => prot_P51659 in the extracellular. prot_P51659_exchange, encoded by HSD17B4.
- => prot_P51687 in the extracellular. prot_P51687_exchange, encoded by SUOX.
- => prot_P51688 in the extracellular. prot_P51688_exchange, encoded by SGSH.
- => prot_P51689 in the extracellular. prot_P51689_exchange, encoded by ARSD.
- => prot_P51690 in the extracellular. prot_P51690_exchange, encoded by ARSL.
- => prot_P51812 in the extracellular. prot_P51812_exchange, encoded by RPS6KA3.
- => prot_P51817 in the extracellular. prot_P51817_exchange, encoded by PRKX.
- => prot_P51828 in the extracellular. prot_P51828_exchange, encoded by ADCY7.
- => prot_P51857 in the extracellular. prot_P51857_exchange, encoded by AKR1D1.
- => prot_P51955 in the extracellular. prot_P51955_exchange, encoded by NEK2.
- => prot_P51956 in the extracellular. prot_P51956_exchange, encoded by NEK3.
- => prot_P51957 in the extracellular. prot_P51957_exchange, encoded by NEK4.
- => prot_P51970 in the extracellular. prot_P51970_exchange, encoded by NDUFA8.
- => prot_P52209 in the extracellular. prot_P52209_exchange, encoded by PGD.
- => prot_P52429 in the extracellular. prot_P52429_exchange, encoded by DGKE.
- => prot_P52434 in the extracellular. prot_P52434_exchange, encoded by POLR2H.
- => prot_P52435 in the extracellular. prot_P52435_exchange, encoded by POLR2J.
- => prot_P52788 in the extracellular. prot_P52788_exchange, encoded by SMS.
- => prot_P52789 in the extracellular. prot_P52789_exchange, encoded by HK2.
- => prot_P52824 in the extracellular. prot_P52824_exchange, encoded by DGKQ.
- => prot_P52848 in the extracellular. prot_P52848_exchange, encoded by NDST1.
- => prot_P52849 in the extracellular. prot_P52849_exchange, encoded by NDST2.
- => prot_P52948 in the extracellular. prot_P52948_exchange, encoded by NUP98.
- => prot_P53004 in the extracellular. prot_P53004_exchange, encoded by BLVRA.
- => prot_P53041 in the extracellular. prot_P53041_exchange, encoded by PPP5C.
- => prot_P53350 in the extracellular. prot_P53350_exchange, encoded by PLK1.
- => prot_P53355 in the extracellular. prot_P53355_exchange, encoded by DAPK1.
- => prot_P53396 in the extracellular. prot_P53396_exchange, encoded by ACLY.
- => prot_P53597 in the extracellular. prot_P53597_exchange, encoded by SUCLG1.
- => prot_P53602 in the extracellular. prot_P53602_exchange, encoded by MVD.
- => prot_P53634 in the extracellular. prot_P53634_exchange, encoded by CTSC.
- => prot_P53667 in the extracellular. prot_P53667_exchange, encoded by LIMK1.
- => prot_P53671 in the extracellular. prot_P53671_exchange, encoded by LIMK2.
- => prot_P53701 in the extracellular. prot_P53701_exchange, encoded by HCCS.
- => prot_P53778 in the extracellular. prot_P53778_exchange, encoded by MAPK12.
- => prot_P53779 in the extracellular. prot_P53779_exchange, encoded by MAPK10.
- => prot_P53803 in the extracellular. prot_P53803_exchange, encoded by POLR2K.
- => prot_P53816 in the extracellular. prot_P53816_exchange, encoded by PLAAT3.
- => prot_P54098 in the extracellular. prot_P54098_exchange, encoded by POLG.
- => prot_P54136 in the extracellular. prot_P54136_exchange, encoded by RARS1.
- => prot_P54317 in the extracellular. prot_P54317_exchange, encoded by PNLIPRP2.
- => prot_P54577 in the extracellular. prot_P54577_exchange, encoded by YARS1.
- => prot_P54646 in the extracellular. prot_P54646_exchange, encoded by PRKAA2.
- => prot_P54687 in the extracellular. prot_P54687_exchange, encoded by BCAT1.
- => prot_P54709 in the extracellular. prot_P54709_exchange, encoded by ATP1B3.
- => prot_P54710 in the extracellular. prot_P54710_exchange, encoded by FXYD2.
- => prot_P54764 in the extracellular. prot_P54764_exchange, encoded by EPHA4.
- => prot_P54802 in the extracellular. prot_P54802_exchange, encoded by NAGLU.
- => prot_P54819 in the extracellular. prot_P54819_exchange, encoded by AK2.
- => prot_P54886 in the extracellular. prot_P54886_exchange, encoded by ALDH18A1.
- => prot_P54922 in the extracellular. prot_P54922_exchange, encoded by ADPRH.
- => prot_P55073 in the extracellular. prot_P55073_exchange, encoded by DIO3.
- => prot_P55084 in the extracellular. prot_P55084_exchange, encoded by HADHB.
- => prot_P55263 in the extracellular. prot_P55263_exchange, encoded by ADK.
- => prot_P55786 in the extracellular. prot_P55786_exchange, encoded by NPEPPS.
- => prot_P55809 in the extracellular. prot_P55809_exchange, encoded by OXCT1.
- => prot_P56134 in the extracellular. prot_P56134_exchange, encoded by ATP5MF.
- => prot_P56180 in the extracellular. prot_P56180_exchange, encoded by TPTE.
- => prot_P56181 in the extracellular. prot_P56181_exchange, encoded by NDUFV3.
- => prot_P56192 in the extracellular. prot_P56192_exchange, encoded by MARS1.
- => prot_P56282 in the extracellular. prot_P56282_exchange, encoded by POLE2.
- => prot_P56378 in the extracellular. prot_P56378_exchange, encoded by ATP5MJ.
- => prot_P56381 in the extracellular. prot_P56381_exchange, encoded by ATP5F1E.
- => prot_P56385 in the extracellular. prot_P56385_exchange, encoded by ATP5ME.
- => prot_P56556 in the extracellular. prot_P56556_exchange, encoded by NDUFA6.
- => prot_P56937 in the extracellular. prot_P56937_exchange, encoded by HSD17B7.
- => prot_P57054 in the extracellular. prot_P57054_exchange, encoded by PIGP.
- => prot_P57078 in the extracellular. prot_P57078_exchange, encoded by RIPK4.
- => prot_P57740 in the extracellular. prot_P57740_exchange, encoded by NUP107.
- => prot_P60174 in the extracellular. prot_P60174_exchange, encoded by TPI1.
- => prot_P60484 in the extracellular. prot_P60484_exchange, encoded by PTEN.
- => prot_P60510 in the extracellular. prot_P60510_exchange, encoded by PPP4C.
- => prot_P60891 in the extracellular. prot_P60891_exchange, encoded by PRPS1.
- => prot_P61009 in the extracellular. prot_P61009_exchange, encoded by SPCS3.
- => prot_P61218 in the extracellular. prot_P61218_exchange, encoded by POLR2F.
- => prot_P61421 in the extracellular. prot_P61421_exchange, encoded by ATP6V0D1.
- => prot_P61457 in the extracellular. prot_P61457_exchange, encoded by PCBD1.
- => prot_P61599 in the extracellular. prot_P61599_exchange, encoded by NAA20.
- => prot_P61803 in the extracellular. prot_P61803_exchange, encoded by DAD1.
- => prot_P62136 in the extracellular. prot_P62136_exchange, encoded by PPP1CA.
- => prot_P62140 in the extracellular. prot_P62140_exchange, encoded by PPP1CB.
- => prot_P62487 in the extracellular. prot_P62487_exchange, encoded by POLR2G.
- => prot_P62714 in the extracellular. prot_P62714_exchange, encoded by PPP2CB.
- => prot_P62875 in the extracellular. prot_P62875_exchange, encoded by POLR2L.
- => prot_P63098 in the extracellular. prot_P63098_exchange, encoded by PPP3R1.
- => prot_P63151 in the extracellular. prot_P63151_exchange, encoded by PPP2R2A.
- => prot_P67775 in the extracellular. prot_P67775_exchange, encoded by PPP2CA.
- => prot_P67812 in the extracellular. prot_P67812_exchange, encoded by SEC11A.
- => prot_P67870 in the extracellular. prot_P67870_exchange, encoded by CSNK2B.
- => prot_P68104 in the extracellular. prot_P68104_exchange, encoded by EEF1A1.
- => prot_P68400 in the extracellular. prot_P68400_exchange, encoded by CSNK2A1.
- => prot_P68402 in the extracellular. prot_P68402_exchange, encoded by PAFAH1B2.
- => prot_P78329 in the extracellular. prot_P78329_exchange, encoded by CYP4F2.
- => prot_P78330 in the extracellular. prot_P78330_exchange, encoded by PSPH.
- => prot_P78356 in the extracellular. prot_P78356_exchange, encoded by PIP4K2B.
- => prot_P78362 in the extracellular. prot_P78362_exchange, encoded by SRPK2.
- => prot_P78368 in the extracellular. prot_P78368_exchange, encoded by CSNK1G2.
- => prot_P78417 in the extracellular. prot_P78417_exchange, encoded by GSTO1.
- => prot_P78527 in the extracellular. prot_P78527_exchange, encoded by PRKDC.
- => prot_P78540 in the extracellular. prot_P78540_exchange, encoded by ARG2.
- => prot_P80192 in the extracellular. prot_P80192_exchange, encoded by MAP3K9.
- => prot_P83881 in the extracellular. prot_P83881_exchange, encoded by RPL36A.
- => prot_P83916 in the extracellular. prot_P83916_exchange, encoded by CBX1.
- => prot_P98160 in the extracellular. prot_P98160_exchange, encoded by HSPG2.
- => prot_P98194 in the extracellular. prot_P98194_exchange, encoded by ATP2C1.
- => prot_P98196 in the extracellular. prot_P98196_exchange, encoded by ATP11A.
- => prot_Q00526 in the extracellular. prot_Q00526_exchange, encoded by CDK3.
- => prot_Q00532 in the extracellular. prot_Q00532_exchange, encoded by CDKL1.
- => prot_Q00534 in the extracellular. prot_Q00534_exchange, encoded by CDK6.
- => prot_Q00535 in the extracellular. prot_Q00535_exchange, encoded by CDK5.
- => prot_Q00536 in the extracellular. prot_Q00536_exchange, encoded by CDK16.
- => prot_Q00537 in the extracellular. prot_Q00537_exchange, encoded by CDK17.
- => prot_Q00796 in the extracellular. prot_Q00796_exchange, encoded by SORD.
- => prot_Q00973 in the extracellular. prot_Q00973_exchange, encoded by B4GALNT1.
- => prot_Q01415 in the extracellular. prot_Q01415_exchange, encoded by GALK2.
- => prot_Q01432 in the extracellular. prot_Q01432_exchange, encoded by AMPD3.
- => prot_Q01433 in the extracellular. prot_Q01433_exchange, encoded by AMPD2.
- => prot_Q01469 in the extracellular. prot_Q01469_exchange, encoded by FABP5.
- => prot_Q01581 in the extracellular. prot_Q01581_exchange, encoded by HMGCS1.
- => prot_Q01813 in the extracellular. prot_Q01813_exchange, encoded by PFKP.
- => prot_Q01968 in the extracellular. prot_Q01968_exchange, encoded by OCRL.
- => prot_Q01970 in the extracellular. prot_Q01970_exchange, encoded by PLCB3.
- => prot_Q01973 in the extracellular. prot_Q01973_exchange, encoded by ROR1.
- => prot_Q01974 in the extracellular. prot_Q01974_exchange, encoded by ROR2.
- => prot_Q02083 in the extracellular. prot_Q02083_exchange, encoded by NAAA.
- => prot_Q02108 in the extracellular. prot_Q02108_exchange, encoded by GUCY1A1.
- => prot_Q02127 in the extracellular. prot_Q02127_exchange, encoded by DHODH.
- => prot_Q02153 in the extracellular. prot_Q02153_exchange, encoded by GUCY1B1.
- => prot_Q02156 in the extracellular. prot_Q02156_exchange, encoded by PRKCE.
- => prot_Q02218 in the extracellular. prot_Q02218_exchange, encoded by OGDH.
- => prot_Q02252 in the extracellular. prot_Q02252_exchange, encoded by ALDH6A1.
- => prot_Q02338 in the extracellular. prot_Q02338_exchange, encoded by BDH1.
- => prot_Q02742 in the extracellular. prot_Q02742_exchange, encoded by GCNT1.
- => prot_Q02750 in the extracellular. prot_Q02750_exchange, encoded by MAP2K1.
- => prot_Q02779 in the extracellular. prot_Q02779_exchange, encoded by MAP3K10.
- => prot_Q02809 in the extracellular. prot_Q02809_exchange, encoded by PLOD1.
- => prot_Q03013 in the extracellular. prot_Q03013_exchange, encoded by GSTM4.
- => prot_Q03154 in the extracellular. prot_Q03154_exchange, encoded by ACY1.
- => prot_Q03164 in the extracellular. prot_Q03164_exchange, encoded by KMT2A.
- => prot_Q03393 in the extracellular. prot_Q03393_exchange, encoded by PTS.
- => prot_Q03426 in the extracellular. prot_Q03426_exchange, encoded by MVK.
- => prot_Q04446 in the extracellular. prot_Q04446_exchange, encoded by GBE1.
- => prot_Q04759 in the extracellular. prot_Q04759_exchange, encoded by PRKCQ.
- => prot_Q04760 in the extracellular. prot_Q04760_exchange, encoded by GLO1.
- => prot_Q04771 in the extracellular. prot_Q04771_exchange, encoded by ACVR1.
- => prot_Q05193 in the extracellular. prot_Q05193_exchange, encoded by DNM1.
- => prot_Q05209 in the extracellular. prot_Q05209_exchange, encoded by PTPN12.
- => prot_Q05397 in the extracellular. prot_Q05397_exchange, encoded by PTK2.
- => prot_Q05469 in the extracellular. prot_Q05469_exchange, encoded by LIPE.
- => prot_Q05639 in the extracellular. prot_Q05639_exchange, encoded by EEF1A2.
- => prot_Q05655 in the extracellular. prot_Q05655_exchange, encoded by PRKCD.
- => prot_Q05932 in the extracellular. prot_Q05932_exchange, encoded by FPGS.
- => prot_Q05D32 in the extracellular. prot_Q05D32_exchange, encoded by CTDSPL2.
- => prot_Q06055 in the extracellular. prot_Q06055_exchange, encoded by ATP5MC2.
- => prot_Q06124 in the extracellular. prot_Q06124_exchange, encoded by PTPN11.
- => prot_Q06136 in the extracellular. prot_Q06136_exchange, encoded by KDSR.
- => prot_Q06190 in the extracellular. prot_Q06190_exchange, encoded by PPP2R3A.
- => prot_Q06203 in the extracellular. prot_Q06203_exchange, encoded by PPAT.
- => prot_Q06210 in the extracellular. prot_Q06210_exchange, encoded by GFPT1.
- => prot_Q06278 in the extracellular. prot_Q06278_exchange, encoded by AOX1.
- => prot_Q06418 in the extracellular. prot_Q06418_exchange, encoded by TYRO3.
- => prot_Q06520 in the extracellular. prot_Q06520_exchange, encoded by SULT2A1.
- => prot_Q06830 in the extracellular. prot_Q06830_exchange, encoded by PRDX1.
- => prot_Q07002 in the extracellular. prot_Q07002_exchange, encoded by CDK18.
- => prot_Q07326 in the extracellular. prot_Q07326_exchange, encoded by PIGF.
- => prot_Q07864 in the extracellular. prot_Q07864_exchange, encoded by POLE.
- => prot_Q07912 in the extracellular. prot_Q07912_exchange, encoded by TNK2.
- => prot_Q07973 in the extracellular. prot_Q07973_exchange, encoded by CYP24A1.